Fatty acid oxidation in Homo sapiens (part 2 of 3)
Subsystem of blankName (saracardoso/Metabolic_Models), a genome-scale metabolic model of Homo sapiens. It holds 455 reactions and 65 genes.

- (S)-3-hydroxytetradecanoyl-CoA [mitochondria] <-> (S)-3-hydroxytetradecanoyl-CoA [cytosol]. Transport of (S)-3-Hydroxytetradecanoyl Coenzyme A from Mitochondria into the Cytosol, encoded by DBI. PMID 20511713, 11859412, 16908521, 8001684.
- FAD + H2O + palmitoyl-CoA -> FADH2 + 3-Hydroxyhexadecanoyl Coenzyme A in the mitochondria. Fatty Acid Beta Oxidation (C16->C16Oh), Mitochondrial, encoded by ACADVL and HADHA. PMID 9510849, 10657369.
- 3-Hydroxyhexadecanoyl Coenzyme A [mitochondria] <-> 3-Hydroxyhexadecanoyl Coenzyme A [cytosol]. Transport of 3-Hydroxyhexadecanoylcoa from Mitochondria into the Cytosol, encoded by DBI. PMID 20511713, 11859412, 16908521, 8001684.
- FAD + H2O + stearoyl-CoA -> FADH2 + (S)-3-Hydroxyoctadecanoyl Coenzyme A in the mitochondria. Fatty Acid Beta Oxidation (C18->C18Oh), Mitochondrial, encoded by ACADVL and HADHA. PMID 11751554.
- (S)-3-Hydroxyoctadecanoyl Coenzyme A [mitochondria] <-> (S)-3-Hydroxyoctadecanoyl Coenzyme A [cytosol]. Transport of (S)-3-Hydroxyoctadecanoyl Coenzyme A from Mitochondria into the Cytosol, encoded by DBI. PMID 20511713, 11859412, 16908521, 8001684.
- CoA + dihomo-gamma-linolenoyl-CoA + FAD + H2O + NAD+ -> acetyl-CoA + FADH2 + gamma-linolenoyl-CoA + H+ + NADH in the mitochondria. Beta Oxidation of Fatty Acid (EC 4.2.1.74), encoded by ACADM or ACADS.
- 5 CoA + gamma-linolenoyl-CoA + 5 H2O + 5 NAD+ + 2 O2 -> 5 acetyl-CoA + 5 H+ + 2 H2O2 + 5 NADH + octanoyl-CoA in the mitochondria. Beta Oxidation of Fatty Acid (EC 4.2.1.74), encoded by ACADM or ACADS.
- CoA + FAD + gamma-linolenoyl-CoA + H2O + NAD+ -> acetyl-CoA + FADH2 + H+ + NADH + 4,7,10-Hexadecatrienoyl Coenzyme A in the mitochondria. Fatty Acid Beta Oxidation (C18:3->C16:3), Mitochondrial, encoded by ACADVL and HADHA and HADHB. PMID 20195903, 20490924, 17143551.
- FAD + 4,7,10-Hexadecatrienoyl Coenzyme A -> FADH2 + 2,4,7,10-Hexadecatetraenoyl Coenzyme A in the mitochondria. Fatty Acid Beta Oxidation (C16:3->C16:4), Mitochondrial, encoded by ACADVL. PMID 17374501.
- H+ + NADPH + 2,4,7,10-Hexadecatetraenoyl Coenzyme A -> NADP+ + 3,7,10-Hexadecatrienoyl Coenzyme A in the mitochondria. Fatty Acid Beta Oxidation (C16:4->C16:3), Mitochondrial, encoded by DECR1. PMID 7818482.
- 3,7,10-Hexadecatrienoyl Coenzyme A -> 2,7,10-Hexadecatrienoyl Coenzyme A in the mitochondria. Isomerization (C16:3), Mitochondrial, encoded by ECI1. PMID 15351645.
- CoA + H2O + NAD+ + 2,7,10-Hexadecatrienoyl Coenzyme A -> acetyl-CoA + H+ + NADH + 5,8-Tetradecadienoyl Coenzyme A in the mitochondria. Fatty Acid Beta Oxidation (C16:3->C14:2), Mitochondrial, encoded by HADHA and HADHB. PMID 20195903, 20490924, 17143551.
- CoA + FAD + H2O + NAD+ + 5,8-Tetradecadienoyl Coenzyme A -> acetyl-CoA + FADH2 + H+ + NADH + 3,6-Dodecadienoyl Coenzyme A in the mitochondria. Fatty Acid Beta Oxidation (C14:2->C12:2), Mitochondrial, encoded by ACADVL and HADHA and HADHB. PMID 20195903, 20490924, 17143551.
- 3,6-Dodecadienoyl Coenzyme A -> 2,6-Dodecadienoyl Coenzyme A in the mitochondria. Isomerization (C12:2), Mitochondrial, encoded by ECI1. PMID 15351645.
- CoA + H2O + NAD+ + 2,6-Dodecadienoyl Coenzyme A -> 4-cis-decenoyl-CoA + acetyl-CoA + H+ + NADH in the mitochondria. Fatty Acid Beta Oxidation (C12:2->C10:1), Mitochondrial, encoded by ECHS1 and HADH and ACAA2. PMID 20195903, 20490924, 17143551.
- 4-cis-decenoyl-CoA + O2 -> 2-trans-4-cis-decadienoyl-CoA + H2O2 in the mitochondria. Acyl Coenzyme A Oxidase (EC 1.3.3.6), encoded by ACOX1. PMID 11356164, 7775433. Closed in the default model.
- 2-trans-4-cis-decadienoyl-CoA + H+ + NADPH -> NADP+ + trans-3-decenoyl-CoA in the mitochondria. Reduction (C10:2->C10:1), Mitochondrial, encoded by DECR1. PMID 7818482.
- (8Z,11Z,14Z,17Z)-eicosatetraenoyl-CoA + CoA + FAD + H2O + NAD+ -> (6Z,9Z,12Z,15Z)-octadecatetraenoyl-CoA + acetyl-CoA + FADH2 + H+ + NADH in the mitochondria. Beta Oxidation Fatty Acid (EC 4.2.1.74), encoded by ACADM or ACADS.
- (6Z,9Z,12Z,15Z)-octadecatetraenoyl-CoA + 5 CoA + FAD + 5 H2O + 5 NAD+ -> 5 acetyl-CoA + FADH2 + 5 H+ + 5 NADH + octanoyl-CoA in the mitochondria. Beta Oxidation of Fatty Acid (EC 4.2.1.74), encoded by ACADM or ACADS.
- (6Z,9Z,12Z,15Z)-octadecatetraenoyl-CoA + CoA + FAD + H2O + NAD+ -> acetyl-CoA + FADH2 + H+ + NADH + 4,7,10,13-Hexadecatetraenoyl Coenzyme A in the mitochondria. Fatty Acid Beta Oxidation (C18:4->C16:4), Mitochondrial, encoded by ACADVL and HADHA and HADHB. PMID 20195903, 20490924, 17143551.
- FAD + 4,7,10,13-Hexadecatetraenoyl Coenzyme A -> FADH2 + 2,4,7,10,13-Hexadecapentaenoyl Coenzyme A in the mitochondria. Fatty Acid Beta Oxidation (C16:4->C16:5), Mitochondrial, encoded by ACADVL. PMID 17374501.
- H+ + NADPH + 2,4,7,10,13-Hexadecapentaenoyl Coenzyme A -> NADP+ + 3,7,10,13-Hexadecatetraenoyl Coenzyme A in the mitochondria. Fatty Acid Beta Oxidation (C16:5->C16:4), Mitochondrial, encoded by DECR1. PMID 7818482.
- 3,7,10,13-Hexadecatetraenoyl Coenzyme A -> 2,7,10,13-Hexadecatetraenoyl Coenzyme A in the mitochondria. Isomerization (C16:4), Mitochondrial, encoded by ECI1. PMID 15351645.
- CoA + H2O + NAD+ + 2,7,10,13-Hexadecatetraenoyl Coenzyme A -> acetyl-CoA + H+ + NADH + 5,8,11-Tetradecatrienoyl Coenzyme A in the mitochondria. Fatty Acid Beta Oxidation (C16:4->C14:3), Mitochondrial, encoded by HADHA and HADHB. PMID 20195903, 20490924, 17143551.
- (7Z,10Z,13Z,16Z)-docosatetraenoyl-CoA + CoA + FAD + H2O + NAD+ -> acetyl-CoA + arachidonyl-CoA + FADH2 + H+ + NADH in the mitochondria. Beta Oxidation of Long Chain Fatty Acid (EC 4.2.1.74), encoded by ACADM or ACADS.
- arachidonyl-CoA + 9 CoA + 5 FAD + 9 H2O + 9 NAD+ -> 10 acetyl-CoA + 5 FADH2 + 9 H+ + 9 NADH in the mitochondria. Beta Oxidation of Long Chain Fatty Acid (EC 1.3.99.3), encoded by ACADM or ACADS. PMID 2565344, 3035565.
- (4Z,7Z,10Z,13Z,16Z)-docosapentaenoyl-CoA + CoA + H2O + NAD+ + O2 -> (5Z,8Z,11Z,14Z,17Z)-eicosapentaenoyl-CoA + acetyl-CoA + H+ + H2O2 + NADH in the mitochondria. Beta Oxidation of Long Chain Fatty Acid (EC 4.2.1.74), encoded by ACADM or ACADS.
- (5Z,8Z,11Z,14Z,17Z)-eicosapentaenoyl-CoA + CoA + H2O + NAD+ -> (6Z,9Z,12Z,15Z)-octadecatetraenoyl-CoA + acetyl-CoA + H+ + NADH in the mitochondria. Beta Oxidation of Fatty Acid (EC 4.2.1.74), encoded by ACADM or ACADS.
- (4Z,7Z,10Z,13Z,16Z,19Z)-docosahexaenoyl-CoA + CoA + H2O + NAD+ -> (5Z,8Z,11Z,14Z,17Z)-eicosapentaenoyl-CoA + acetyl-CoA + H+ + NADH in the mitochondria. Beta Oxidation of Long Chain Fatty Acid (EC 4.2.1.74), encoded by ACADM or ACADS. PMID 2565344, 3035565.
- (15Z)-tetracosenoyl-CoA + 3 CoA + 3 H2O + 3 NAD+ + 3 O2 -> 3 acetyl-CoA + 3 H+ + 3 H2O2 + 3 NADH + oleoyl-CoA in the peroxisome. Beta Oxidation of Long Chain Fatty Acid (EC 4.2.1.74), encoded by (ACAA1 and HSD17B4 and ACOX1) or (ACAA1 and EHHADH and ACOX1).
- 3-oxo-all-cis-6,9,12,15,18-tetracosapentaenoyl-CoA + CoA + 2 H+ <-> acetyl-CoA + (7Z,10Z,13Z,16Z)-docosatetraenoyl-CoA in the peroxisome. Acetyl Coenzyme A C-Acyltransferase (EC 2.3.1.16), encoded by ACAA1. PMID 11734209.
- CoA + H2O + NAD+ + O2 + (7Z,10Z,13Z,16Z)-docosatetraenoyl-CoA -> acetyl-CoA + arachidonyl-CoA + H+ + H2O2 + NADH in the peroxisome. Beta Oxidation of Long Chain Fatty Acid (EC 4.2.1.74), encoded by (ACAA1 and HSD17B4 and ACOX1) or (ACAA1 and EHHADH and ACOX1).
- arachidonyl-CoA + L-carnitine -> CoA + arachidonyl-carnitine in the peroxisome. Palmitoyl Coenzyme A:L-Carnitine O-Palmitoyltransferase (EC 2.3.1.21), encoded by CPT1A and CPT2. PMID 1735445, 1988962, 2355017, 6361812, 7892212.
- (9Z,12Z,15Z,18Z)-tetracosatetraenoyl-CoA + CoA + H2O + NAD+ + O2 -> acetyl-CoA + H+ + H2O2 + NADH + (7Z,10Z,13Z,16Z)-docosatetraenoyl-CoA in the peroxisome. Beta Oxidation of Long Chain Fatty Acid (EC 4.2.1.74), encoded by (ACAA1 and HSD17B4 and ACOX1) or (ACAA1 and EHHADH and ACOX1).
- (9Z,12Z,15Z,18Z,21Z)-tetracosapentaenoyl-CoA + CoA + H2O + NAD+ + O2 -> acetyl-CoA + H+ + H2O2 + NADH + (7Z,10Z,13Z,16Z,19Z)-docosapentaenoyl-CoA in the peroxisome. Beta Oxidation of Long Chain Fatty Acid (EC 4.2.1.74), encoded by (ACAA1 and HSD17B4 and ACOX1) or (ACAA1 and EHHADH and ACOX1).
- (6Z,9Z,12Z,15Z,18Z)-tetracosapentaenoyl-CoA + CoA + H2O + NAD+ + O2 -> (4Z,7Z,10Z,13Z,16Z)-docosapentaenoyl-CoA + acetyl-CoA + H+ + H2O2 + NADH in the peroxisome. Beta Oxidation of Long Chain Fatty Acid (EC 4.2.1.74), encoded by (ACAA1 and HSD17B4 and ACOX1) or (ACAA1 and EHHADH and ACOX1).
- (4Z,7Z,10Z,13Z,16Z)-docosapentaenoyl-CoA + CoA + H2O + NAD+ + O2 -> acetyl-CoA + H+ + H2O2 + NADH + (5Z,8Z,11Z,14Z,17Z)-eicosapentaenoyl-CoA in the peroxisome. Beta Oxidation of Long Chain Fatty Acid (EC 4.2.1.74), encoded by (ACAA1 and HSD17B4 and ACOX1) or (ACAA1 and EHHADH and ACOX1).
- CoA + H2O + NAD+ + (5Z,8Z,11Z,14Z,17Z)-eicosapentaenoyl-CoA -> acetyl-CoA + H+ + NADH + (6Z,9Z,12Z,15Z)-octadecatetraenoyl-CoA in the peroxisome. Beta Oxidation of Long Chain Fatty Acid (EC 4.2.1.74), encoded by (ACAA1 and EHHADH and ACOX1) or (ACAA1 and HSD17B4 and ACOX1).
- 5 CoA + 5 H2O + 5 NAD+ + O2 + (6Z,9Z,12Z,15Z)-octadecatetraenoyl-CoA -> 5 acetyl-CoA + 5 H+ + H2O2 + 5 NADH + octanoyl-CoA in the peroxisome. Beta Oxidation of Long Chain Fatty Acid (EC 4.2.1.74), encoded by (ACAA1 and HSD17B4 and ACOX1) or (ACAA1 and EHHADH and ACOX1).
- CoA + H2O + NAD+ + O2 + octanoyl-CoA -> acetyl-CoA + H+ + H2O2 + hexanoyl-CoA + NADH in the peroxisome. Fatty Acid Beta Oxidation (C8->C6), Peroxisomal, encoded by ACAA1 and EHHADH and HSD17B4 and ACOX1. PMID 11411544.
- CoA + H2O + hexanoyl-CoA + NAD+ + O2 -> acetyl-CoA + butyryl-CoA + H+ + H2O2 + NADH in the peroxisome. Fatty Acid Beta Oxidation (C6->C4), Peroxisomal, encoded by ACAA1 and EHHADH and HSD17B4 and ACOX1. PMID 11356164.
- H2O + hexanoyl-CoA -> CoA + H+ + Hexanoate (N-C6:0) in the peroxisome. Acylcoa Hydrolase, Peroxisome, no gene assigned. Closed in the default model.
- CoA + H2O + NAD+ + O2 + (6Z,9Z,12Z,15Z)-octadecatetraenoyl-CoA -> acetyl-CoA + H+ + H2O2 + NADH + 4,7,10,13-Hexadecatetraenoyl Coenzyme A in the peroxisome. Fatty Acid Beta Oxidation (C18:4->C16:4), Peroxisomal, encoded by ACAA1 and EHHADH and HSD17B4 and ACOX1. PMID 20558530.
- O2 + 4,7,10,13-Hexadecatetraenoyl Coenzyme A -> H2O2 + 2,4,7,10,13-Hexadecapentaenoyl Coenzyme A in the peroxisome. Fatty Acid Beta Oxidation (C16:4->C16:5), Peroxisomal, encoded by ACOX1. PMID 18536048, 17458872.
- H+ + NADPH + 2,4,7,10,13-Hexadecapentaenoyl Coenzyme A -> NADP+ + 3,7,10,13-Hexadecatetraenoyl Coenzyme A in the peroxisome. Fatty Acid Beta Oxidation (C16:5->C16:4), Peroxisomal, encoded by DECR2. PMID 11514237.
- 3,7,10,13-Hexadecatetraenoyl Coenzyme A -> 2,7,10,13-Hexadecatetraenoyl Coenzyme A in the peroxisome. Isomerization (C16:4), Peroxisomal, encoded by EHHADH or ECI2. PMID 1495956, 2303409, 10419495, 3582650.
- CoA + H2O + NAD+ + 2,7,10,13-Hexadecatetraenoyl Coenzyme A -> acetyl-CoA + H+ + NADH + 5,8,11-Tetradecatrienoyl Coenzyme A in the peroxisome. Fatty Acid Beta Oxidation (C16:4->C14:3), Peroxisomal, encoded by ACAA1 and EHHADH and HSD17B4. PMID 7876265, 20558530.
- CoA + H2O + NAD+ + O2 + 5,8,11-Tetradecatrienoyl Coenzyme A -> acetyl-CoA + H+ + H2O2 + NADH + 3,6,9-Dodecatrienoyl Coenzyme A in the peroxisome. Fatty Acid Beta Oxidation (C14:3->C12:3), Peroxisomal, encoded by ACAA1 and EHHADH and HSD17B4 and ACOX1. PMID 20558530.
- 3,6,9-Dodecatrienoyl Coenzyme A -> 2,6,9-Dodecatrienoyl Coenzyme A in the peroxisome. Isomerization (C12:3), Peroxisomal, encoded by EHHADH or ECI2. PMID 1495956, 2303409, 10419495, 3582650.
- CoA + H2O + NAD+ + 2,6,9-Dodecatrienoyl Coenzyme A -> acetyl-CoA + H+ + NADH + 4,7-Decadienoyl Coenzyme A in the peroxisome. Fatty Acid Beta Oxidation (C12:3->C10:2), Peroxisomal, encoded by ACAA1 and EHHADH and HSD17B4. PMID 20558530, 20064629.
- O2 + 4,7-Decadienoyl Coenzyme A -> H2O2 + 2,4,7-Decatrienoyl Coenzyme A in the peroxisome. Fatty Acid Beta Oxidation (C10:2->C10:3), Peroxisomal, encoded by ACOX1. PMID 18536048, 17458872.
- H+ + NADPH + 2,4,7-Decatrienoyl Coenzyme A -> NADP+ + 3,7-Decadienoyl Coenzyme A in the peroxisome. Fatty Acid Beta Oxidation (C10:3->C10:2), Peroxisomal, encoded by DECR2. PMID 11514237.
- 3,7-Decadienoyl Coenzyme A -> 2,7-Decadienoyl Coenzyme A in the peroxisome. Isomerization (C10:2), Peroxisomal, encoded by EHHADH or ECI2. PMID 1495956, 2303409, 10419495, 3582650.
- CoA + H2O + NAD+ + 2,7-Decadienoyl Coenzyme A -> acetyl-CoA + H+ + NADH + 5-Octenoyl Coenzyme A in the peroxisome. Fatty Acid Beta Oxidation (C10:2->C8:1), Peroxisomal, encoded by ACAA1 and EHHADH and HSD17B4. PMID 20558530.
- CoA + H2O + NAD+ + O2 + 5-Octenoyl Coenzyme A -> acetyl-CoA + H+ + H2O2 + NADH + 3-Hexenoyl Coenzyme A in the peroxisome. Fatty Acid Beta Oxidation (C8:1->C6:1), Peroxisomal, encoded by ACAA1 and EHHADH and HSD17B4 and ACOX1. PMID 20558530.
- 3-Hexenoyl Coenzyme A -> (2E)-hexenoyl-CoA in the peroxisome. Isomerization (C6:1), Peroxisomal, encoded by EHHADH or ECI2. PMID 1495956, 2303409, 10419495, 3582650.
- (2E)-hexenoyl-CoA + CoA + H2O + NAD+ -> acetyl-CoA + butyryl-CoA + H+ + NADH in the peroxisome. Fatty Acid Beta Oxidation (C6:1->C4:0), Peroxisomal, encoded by ACAA1 and EHHADH and HSD17B4. PMID 20064629.
- (4Z,7Z,10Z,13Z,16Z)-docosapentaenoyl-CoA + O2 -> H2O2 + 2,4,7,10,13,16-Docosahexenoyl Coenzyme A in the peroxisome. Fatty Acid Beta Oxidation (C22:5->C22:6), Peroxisomal, encoded by ACOX1. PMID 18536048, 17458872.
- H+ + NADPH + 2,4,7,10,13,16-Docosahexenoyl Coenzyme A -> NADP+ + 3,7,10,13,16-Docosapentenoyl Coenzyme A in the peroxisome. Fatty Acid Beta Oxidation (C22:6->C22:5), Peroxisomal, encoded by DECR2. PMID 11514237.
- 3,7,10,13,16-Docosapentenoyl Coenzyme A -> 2,7,10,13,16-Docosapentenoyl Coenzyme A in the peroxisome. Isomerization (C22:5), Peroxisomal, encoded by EHHADH or ECI2. PMID 1495956, 2303409, 10419495, 3582650.
- CoA + H2O + NAD+ + 2,7,10,13,16-Docosapentenoyl Coenzyme A -> acetyl-CoA + H+ + NADH + 5,8,11,14-Eicosatetraenoyl Coenzyme A in the peroxisome. Fatty Acid Beta Oxidation (C22:5->C20:4), Peroxisomal, encoded by ACAA1 and EHHADH and HSD17B4. PMID 20064629.
- O2 + 5,8,11,14-Eicosatetraenoyl Coenzyme A -> H2O2 + 2,5,8,11,14-Eicosapentaenoyl Coenzyme A in the peroxisome. Fatty Acid Beta Oxidation (C20:4->C20:5), Peroxisomal, encoded by ACOX1. PMID 18536048, 17458872.
- CoA + H2O + NAD+ + 2,5,8,11,14-Eicosapentaenoyl Coenzyme A -> acetyl-CoA + H+ + NADH + 3,6,9,12-Octadecatetraenoyl Coenzyme A in the peroxisome. Fatty Acid Beta Oxidation (C20:5->C18:4), Peroxisomal, encoded by ACAA1 and EHHADH and HSD17B4. PMID 20064629.
- 3,6,9,12-Octadecatetraenoyl Coenzyme A -> 2,6,9,12-Octadecatetraenoyl Coenzyme A in the peroxisome. Isomerization (C18:4), Peroxisomal, encoded by EHHADH or ECI2. PMID 1495956, 2303409, 10419495, 3582650.
- CoA + H2O + NAD+ + 2,6,9,12-Octadecatetraenoyl Coenzyme A -> acetyl-CoA + H+ + NADH + 4,7,10-Hexadecatrienoyl Coenzyme A in the peroxisome. Fatty Acid Beta Oxidation (C18:4->C16:3), Peroxisomal, encoded by ACAA1 and EHHADH and HSD17B4. PMID 20064629.
- O2 + 4,7,10-Hexadecatrienoyl Coenzyme A -> H2O2 + 2,4,7,10-Hexadecatetraenoyl Coenzyme A in the peroxisome. Fatty Acid Beta Oxidation (C16:3->C16:4), Peroxisomal, encoded by ACOX1. PMID 18536048, 17458872.
- H+ + NADPH + 2,4,7,10-Hexadecatetraenoyl Coenzyme A -> NADP+ + 3,7,10-Hexadecatrienoyl Coenzyme A in the peroxisome. Fatty Acid Beta Oxidation (C16:4->C16:3), Peroxisomal, encoded by DECR2. PMID 11514237.
- 3,7,10-Hexadecatrienoyl Coenzyme A -> 2,7,10-Hexadecatrienoyl Coenzyme A in the peroxisome. Isomerization (C16:3), Peroxisomal, encoded by EHHADH or ECI2. PMID 1495956, 2303409, 10419495, 3582650.
- CoA + H2O + NAD+ + 2,7,10-Hexadecatrienoyl Coenzyme A -> acetyl-CoA + H+ + NADH + 5,8-Tetradecadienoyl Coenzyme A in the peroxisome. Fatty Acid Beta Oxidation (C16:3->C14:2), Peroxisomal, encoded by ACAA1 and EHHADH and HSD17B4. PMID 20558530.
- CoA + H2O + NAD+ + O2 + 5,8-Tetradecadienoyl Coenzyme A -> acetyl-CoA + H+ + H2O2 + NADH + 3,6-Dodecadienoyl Coenzyme A in the peroxisome. Fatty Acid Beta Oxidation (C14:2->C12:2), Peroxisomal, encoded by ACAA1 and EHHADH and HSD17B4 and ACOX1. PMID 20558530.
- 3,6-Dodecadienoyl Coenzyme A -> 2,6-Dodecadienoyl Coenzyme A in the peroxisome. Isomerization (C12:2), Peroxisomal, encoded by EHHADH or ECI2. PMID 1495956, 2303409, 10419495, 3582650.
- CoA + H2O + NAD+ + 2,6-Dodecadienoyl Coenzyme A -> 4-cis-decenoyl-CoA + acetyl-CoA + H+ + NADH in the peroxisome. Fatty Acid Beta Oxidation (C12:2->C10:1), Peroxisomal, encoded by ACAA1 and EHHADH and HSD17B4. PMID 20558530.
- 4-cis-decenoyl-CoA + FAD -> 2-trans-4-cis-decadienoyl-CoA + FADH2 in the peroxisome. RE1519X (EC 1.3.99.13), encoded by ACOX3 or ACOX1. PMID 10407780, 11356167, 8973539. Closed in the default model.
- 2-trans-4-cis-decadienoyl-CoA + H+ + NADPH -> NADP+ + trans-3-decenoyl-CoA in the peroxisome. Fatty Acid Beta Oxidation (C10:2->C10:1), Peroxisomal, encoded by DECR2. PMID 11514237.
- 4-cis-decenoyl-CoA + O2 -> 2-trans-4-cis-decadienoyl-CoA + H2O2 in the peroxisome. Fatty Acid Beta Oxidation (C10:1->C10:2), Peroxisomal, encoded by ACOX1. PMID 18536048, 17458872. Closed in the default model.
- (6Z,9Z,12Z,15Z,18Z,21Z)-tetracosahexaenoyl-CoA + CoA + H2O + NAD+ + O2 -> (4Z,7Z,10Z,13Z,16Z,19Z)-docosahexaenoyl-CoA + acetyl-CoA + H+ + H2O2 + NADH in the peroxisome. Beta Oxidation of Long Chain Fatty Acid (EC 4.2.1.74), encoded by (ACAA1 and HSD17B4 and ACOX1) or (ACAA1 and EHHADH and ACOX1).
- (4Z,7Z,10Z,13Z,16Z,19Z)-docosahexaenoyl-CoA + CoA + H2O + NAD+ -> acetyl-CoA + H+ + NADH + (5Z,8Z,11Z,14Z,17Z)-eicosapentaenoyl-CoA in the peroxisome. Beta Oxidation of Long Chain Fatty Acid (EC 4.2.1.74), encoded by (ACAA1 and HSD17B4 and ACOX1) or (ACAA1 and EHHADH and ACOX1).
- CoA + H2O + hexacosanoyl-CoA + NAD+ + O2 -> acetyl-CoA + H+ + H2O2 + NADH + tetracosanoyl-CoA in the peroxisome. Beta Oxidation of Long Chain Fatty Acid (EC 4.2.1.74), encoded by (ACAA1 and HSD17B4 and ACOX1) or (ACAA1 and EHHADH and ACOX1).
- 2 CoA + 2 H2O + 2 NAD+ + 2 O2 + tetracosanoyl-CoA -> 2 acetyl-CoA + eicosanoyl-CoA + 2 H+ + 2 H2O2 + 2 NADH in the peroxisome. Beta Oxidation of Long Chain Fatty Acid (EC 4.2.1.74), encoded by (ACAA1 and HSD17B4 and ACOX1) or (ACAA1 and EHHADH and ACOX1).
- CoA + eicosanoyl-CoA + H2O + NAD+ + O2 -> acetyl-CoA + H+ + H2O2 + NADH + stearoyl-CoA in the peroxisome. Beta Oxidation of Long Chain Fatty Acid (EC 4.2.1.74), encoded by (ACAA1 and HSD17B4 and ACOX1) or (ACAA1 and EHHADH and ACOX1).
- CoA + H2O + NAD+ + O2 + stearoyl-CoA -> acetyl-CoA + H+ + H2O2 + NADH + palmitoyl-CoA in the peroxisome. Beta Oxidation of Long Chain Fatty Acid (EC 2.3.1.16), encoded by (ACAA1 and HSD17B4 and ACOX1) or (ACAA1 and EHHADH and ACOX1).
- 4 CoA + 4 H2O + 4 NAD+ + 4 O2 + palmitoyl-CoA -> 4 acetyl-CoA + 4 H+ + 4 H2O2 + 4 NADH + octanoyl-CoA in the peroxisome. Beta Oxidation of Long Chain Fatty Acid (EC 4.2.1.74), encoded by (ACAA1 and HSD17B4 and ACOX1) or (ACAA1 and EHHADH and ACOX1).
- L-carnitine + palmitoyl-CoA <-> CoA + L-palmitoylcarnitine in the peroxisome. Palmitoyl Coenzyme A:L-Carnitine O-Palmitoyltransferase (EC 2.3.1.21), encoded by CPT1A and CPT2. PMID 1735445, 1988962, 2355017, 6361812, 7892212.
- CoA + H2O + NAD+ + O2 + palmitoyl-CoA -> acetyl-CoA + H+ + H2O2 + myristoyl-CoA + NADH in the peroxisome. Fatty Acid Beta Oxidation (C16->C14), Peroxisomal, encoded by ACAA1 and EHHADH and HSD17B4 and ACOX1. PMID 11411544, 7876265.
- CoA + H2O + myristoyl-CoA + NAD+ + O2 -> acetyl-CoA + H+ + H2O2 + lauroyl-CoA + NADH in the peroxisome. Fatty Acid Beta Oxidation (C14->C12), Peroxisomal, encoded by ACAA1 and EHHADH and HSD17B4 and ACOX1. PMID 11411544.
- CoA + H2O + lauroyl-CoA + NAD+ + O2 -> acetyl-CoA + decanoyl-CoA + H+ + H2O2 + NADH in the peroxisome. Fatty Acid Beta Oxidation (C12->C10), Peroxisomal, encoded by ACAA1 and EHHADH and HSD17B4 and ACOX1. PMID 11411544.
- CoA + decanoyl-CoA + H2O + NAD+ + O2 -> acetyl-CoA + H+ + H2O2 + NADH + octanoyl-CoA in the peroxisome. Fatty Acid Beta Oxidation (C10->C8), Peroxisomal, encoded by ACAA1 and EHHADH and HSD17B4 and ACOX1. PMID 11411544.
- CoA + H2O + NAD+ + O2 + tetracosanoyl-CoA -> acetyl-CoA + docosanoyl-CoA + H+ + H2O2 + NADH in the peroxisome. Fatty Acid Beta Oxidation (C24->C22), Peroxisomal, encoded by ACAA1 and EHHADH and HSD17B4 and ACOX1. PMID 2117919.
- CoA + docosanoyl-CoA + H2O + NAD+ + O2 -> acetyl-CoA + eicosanoyl-CoA + H+ + H2O2 + NADH in the peroxisome. Fatty Acid Beta Oxidation (C22->C20), Peroxisomal, encoded by ACAA1 and EHHADH and HSD17B4 and ACOX1. PMID 11124748.
- heptadecanoylcarnitine [cytosol] <-> heptadecanoylcarnitine [mitochondria]. Heptadecanoate Transport into the Mitochondria (EC 1.1.1.88), encoded by SLC25A20. PMID 14598172.
- cholesterol + PC-LD pool -> cholesterol-ester pool + 2-lysolecithin pool in the extracellular. Lecithin-Cholesterol Acyltransferase (EC 2.3.1.43), encoded by LCAT. PMID 11435418, 11966470.
- (6Z,9Z)-octadecadienoylcarnitine [cytosol] <-> (6Z,9Z)-octadecadienoylcarnitine [mitochondria]. Transport into the Mitochondria (Carnitine) (EC 4.4.1.5), encoded by SLC25A20.
- linoleic-carnitine [cytosol] <-> linoleic-carnitine [mitochondria]. Transport into the Mitochondria (Carnitine), encoded by SLC25A20.
- gamma-linolenoylcarnitine [cytosol] <-> gamma-linolenoylcarnitine [mitochondria]. Transport into the Mitochondria (Carnitine), encoded by SLC25A20.
- O-propanoylcarnitine [peroxisome] -> O-propanoylcarnitine [cytosol]. Transport into the Cytosol from Peroxisome (Carnitine), no gene assigned. PMID 7654220. Closed in the default model.
- O-propanoylcarnitine [cytosol] <-> O-propanoylcarnitine [mitochondria]. Transport into the Mitochondria from Cytosol (Carnitine), encoded by SLC25A20. PMID 7654220.
- pentadecanoylcarnitine [cytosol] <-> pentadecanoylcarnitine [mitochondria]. Pentadecanoate Transport into the Mitochondria (EC 4.2.1.17), encoded by SLC25A20. PMID 14598172.
- (6Z,9Z,12Z,15Z)-octadecatetraenoylcarnitine [cytosol] <-> (6Z,9Z,12Z,15Z)-octadecatetraenoylcarnitine [mitochondria]. Transport into the Mitochondria (Carnitine) (EC 2.4.99.7), encoded by SLC25A20.
- (9Z,12Z,15Z,18Z,21Z)-tetracosapentaenoylcarnitine [cytosol] <-> (9Z,12Z,15Z,18Z,21Z)-tetracosapentaenoylcarnitine [mitochondria]. Transport into the Mitochondria (Carnitine), encoded by SLC25A20.
- (6Z,9Z,12Z,15Z,18Z)-tetracosapentaenoylcarnitine [cytosol] <-> (6Z,9Z,12Z,15Z,18Z)-tetracosapentaenoylcarnitine [mitochondria]. Transport into the Mitochondria (Carnitine) (EC 3.6.1.15), encoded by SLC25A20.
- (9Z,12Z,15Z,18Z)-tetracosatetraenoylcarnitine [cytosol] <-> (9Z,12Z,15Z,18Z)-tetracosatetraenoylcarnitine [mitochondria]. Transport into the Mitochondria (Carnitine), encoded by SLC25A20.
- (5Z,8Z,11Z,14Z,17Z)-eicosapentaenoylcarnitine [cytosol] <-> (5Z,8Z,11Z,14Z,17Z)-eicosapentaenoylcarnitine [mitochondria]. Transport into the Mitochondria (Carnitine) (EC 1.11.1.7), encoded by SLC25A20.
- tetradecenoylcarnitine(5) [cytosol] <-> tetradecenoylcarnitine(5) [mitochondria]. Transport into the Mitochondria (Carnitine) (EC 2.7.1.28), encoded by SLC25A20.
- L-carnitine + linoleoyl-CoA -> CoA + linoleic-carnitine in the peroxisome. Palmitoyl Coenzyme A:L-Carnitine O-Palmitoyltransferase (EC 2.3.1.21), encoded by CPT1A and CPT2. PMID 1735445, 1988962, 2355017, 6361812, 7892212.
- ATP + CoA + palmitolate -> AMP + PPi + (2E)-hexadecenoyl-CoA in the endoplasmic reticulum. Long-Chain-Fatty-Acid---Coa Ligase (EC 6.2.1.3), encoded by ACSL4 or ACSL3 or ACSBG2 or SLC27A2 or ACSL1 or ACSL6 or ACSL5. PMID 8584017.
- ATP + CoA + palmitolate -> AMP + PPi + (2E)-hexadecenoyl-CoA in the cytosol. Long-Chain-Fatty-Acid---Coa Ligase (EC 6.2.1.3), encoded by ACSL4 or ACSL3 or ACSBG2 or SLC27A2 or ACSL1 or ACSL6 or ACSL5. PMID 8584017. Closed in the default model.
- ATP + CoA + 8 H+ + stearidonic acid -> AMP + PPi + stearoyl-CoA in the endoplasmic reticulum. Long-Chain-Fatty-Acid---Coa Ligase (EC 6.2.1.3), encoded by ACSL4 or ACSL3 or ACSBG2 or SLC27A2 or ACSL1 or ACSL6 or ACSL5. PMID 8584017.
- ATP + CoA + linolenate -> AMP + gamma-linolenoyl-CoA + PPi in the endoplasmic reticulum. Long-Chain-Fatty-Acid---Coa Ligase (EC 6.2.1.3), encoded by ACSL4 or ACSL3 or ACSBG2 or SLC27A2 or ACSL1 or ACSL6 or ACSL5. PMID 8584017. Closed in the default model.
- 3-oxooleoyl-CoA + CoA -> acetyl-CoA + palmitoleoyl-CoA in the mitochondria. Long-Chain-Acyl Coenzyme A Dehydrogenase (EC 2.3.1.86), encoded by (HADHB and ACAA2) or (ACAA1 and HADHB).
- FAD + linoleoyl-CoA <-> FADH2 + trans,cis,cis-2,9,12-octadecatrienoyl-CoA in the peroxisome. RE1516X (EC 1.3.99.13), encoded by ACOX3 or ACOX1. PMID 10407780, 11356167, 8973539.
- cis,cis-palmito-7,10-dienoyl-CoA + FAD <-> FADH2 + trans,cis,cis-2,7,10-hexadecatrienoyl-CoA in the peroxisome. RE1517X (EC 1.3.99.13), encoded by ACOX3 or ACOX1. PMID 10407780, 11356167, 8973539.
- cis,cis-myristo-5,8-dienoyl-CoA + FAD -> FADH2 + trans-2-cis,cis-5,8-tetradecatrienoyl-CoA in the peroxisome. RE1518X (EC 1.3.99.13), encoded by ACOX3 or ACOX1. PMID 10407780, 11356167, 8973539. Closed in the default model.
- ATP + CoA + palmitolate -> AMP + palmitoleoyl-CoA + PPi in the mitochondria. Long-Chain-Fatty-Acid- Coenzyme A Ligase (EC 6.2.1.3), encoded by ACSL4 or ACSL3 or ACSL1 or ACSL6 or ACSL5. PMID 10479480, 9784915. Closed in the default model.
- FAD + palmitoleoyl-CoA -> FADH2 + trans,cis-hexadeca-2,9-dienoyl-CoA in the peroxisome. RE2913X (EC 1.3.99.3), encoded by ACOX3 or ACOX1. PMID 1047780, 11135616, 8973539. Closed in the default model.
- (7Z)-tetradecenoyl-CoA + FAD -> FADH2 + trans,cis-myristo-2,7-dienoyl-CoA in the peroxisome. RE2914X (EC 1.3.99.3), encoded by ACOX3 or ACOX1. PMID 1047780, 11135616, 8973539. Closed in the default model.
- cis,cis-myristo-5,8-dienoyl-CoA + O2 -> H2O2 + trans-2-cis,cis-5,8-tetradecatrienoyl-CoA in the mitochondria. Acyl Coenzyme A Oxidase (EC 1.3.3.6), encoded by ACOX1. PMID 10407780, 7775433. Closed in the default model.
- trans-2-cis,cis-5,8-tetradecatrienoyl-CoA <-> (3E,5Z,8Z)-Tetradecatrienoyl Coenzyme A in the mitochondria. Dodecenoyl Coenzyme A Isomerase (EC 5.3.3.8), encoded by EHHADH or ECI1 or ECI2. PMID 10407780, 7775433.
- (3E,5Z,8Z)-Tetradecatrienoyl Coenzyme A <-> Trans-2-Cis,Cis-4,8-Tetradecatrienoyl Coenzyme A in the mitochondria. RE3000M (EC 2.3.1.16), encoded by ECH1. PMID 10407780, 7775433.
- H+ + NADPH + Trans-2-Cis,Cis-4,8-Tetradecatrienoyl Coenzyme A <-> NADP+ + Trans-3-Cis-8-Tetradecadienoyl Coenzyme A in the mitochondria. 2,4-Dienoyl Coenzyme A Reductase (NADPH) (EC 1.3.1.34), encoded by DECR1. PMID 10407780, 7775433.
- Trans-2-Cis-8-Tetradecadienoyl Coenzyme A <-> Trans-3-Cis-8-Tetradecadienoyl Coenzyme A in the mitochondria. Dodecenoyl Coenzyme A Isomerase (EC 5.3.3.8), encoded by EHHADH or ECI1 or ECI2. PMID 10407780, 7775433.
- H2O + Trans-2-Cis-8-Tetradecadienoyl Coenzyme A <-> (3S)-3-Hydroxy-Cis-8-Tetradecenoyl Coenzyme A in the mitochondria. Enoyl Coenzyme A Hydratase (EC 4.2.1.17), encoded by HADHA or EHHADH or ECHS1 or HADHB. PMID 10407780, 7775433.
- NAD+ + (3S)-3-Hydroxy-Cis-8-Tetradecenoyl Coenzyme A <-> H+ + NADH + 3-Oxo-Cis-8-Tetradecenoyl Coenzyme A in the mitochondria. 3-Hydroxyacyl Coenzyme A Dehydrogenase (EC 1.1.1.35), encoded by HSD17B10 or EHHADH or HSD17B4 or HADH. PMID 10407780, 7775433.
- ATP + CoA + phytanic acid <-> AMP + PPi + 3(S)-Phytanoyl Coenzyme A in the peroxisome. Phytanate- Coenzyme A Ligase (EC 6.2.1.24), encoded by SLC27A2. PMID 11356164.
- AKG + O2 + 3(S)-Phytanoyl Coenzyme A -> CO2 + succinate + 3(S)-2-Hydroxyphytanoyl Coenzyme A in the peroxisome. Phytanoyl Coenzyme A Dioxygenase (EC 1.14.11.18), encoded by PHYH. PMID 8954107.
- 3(S)-2-Hydroxyphytanoyl Coenzyme A <-> 2(S)-pristanal + formyl-CoA in the peroxisome. RE3072X (EC 1.2.1.3), encoded by HACL1. PMID 10468558.
- 2(S)-pristanal + H2O + NAD+ -> 2 H+ + NADH + pristanic acid in the peroxisome. Long-Chain-Aldehyde Dehydrogenase (EC 1.2.1.48), no gene assigned. PMID 11356164, 9662422. Closed in the default model.
- ATP + CoA + pristanic acid <-> (2S)-pristanoyl-CoA + AMP + PPi in the peroxisome. Long-Chain-Fatty-Acid- Coenzyme A Ligase (EC 6.2.1.3), encoded by ACSL4 or ACSL3 or SLC27A2 or ACSL1 or ACSL6 or ACSL5. PMID 11060359, 11356164.
- ATP + CoA + pristanic acid -> AMP + PPi + Pristanoyl Coenzyme A in the peroxisome. Fatty Acid Activation (C15), Peroxisomal, encoded by SLC27A2. PMID 11591435, 10198260.
- 3 CoA + 3 H2O + 3 NAD+ + 2 O2 + Pristanoyl Coenzyme A -> acetyl-CoA + 5 H+ + 2 H2O2 + 3 NADH + 2 propanoyl-CoA + 4,8-Dimethylnonanoyl Coenzyme A in the peroxisome. Peroxisomal Lumped Long Chain Fatty Acid Oxidation (EC 3.1.4.17), encoded by ACAA1 and ACOX3 and EHHADH and HSD17B4. PMID 11591435, 12814641, 15599942, 1679347, 7487879, 8188243.
- L-carnitine + 4,8-Dimethylnonanoyl Coenzyme A <-> CoA + 4,8-dimethylnonanoylcarnitine in the peroxisome. Carnitine Dimethyl Nonanoyl Transferase, Revsible, Peroxisomal (EC 2.3.1.7), encoded by CROT or CRAT. PMID 15464416, 7829107.
- H2O + Pristanoyl Coenzyme A -> CoA + H+ + pristanic acid in the peroxisome. Peroxisomal Acyl Coenzyme A Thioesterase, encoded by ACOT2. PMID 10944470.
- CoA + H2O + NAD+ + O2 + Pristanoyl Coenzyme A -> 4,8,12-trimethyltridecanoyl-CoA + H+ + H2O2 + NADH + propanoyl-CoA in the peroxisome. Fatty Acid Beta Oxidation (C15Br->C13Br), Peroxisomal, encoded by ACAA1 and ACOX3 and EHHADH and HSD17B4. PMID 11591435.
- 4,8,12-trimethyltridecanoyl-CoA + CoA + H2O + NAD+ + O2 -> acetyl-CoA + H+ + H2O2 + NADH + 2,6,10-Trimethyl Undecanoyl Coenzyme A in the peroxisome. Fatty Acid Beta Oxidation (C13Br->C11Br), Peroxisomal, encoded by ACAA1 and ACOX3 and EHHADH and HSD17B4. PMID 11591435.
- CoA + H2O + NAD+ + O2 + 2,6,10-Trimethyl Undecanoyl Coenzyme A -> H+ + H2O2 + NADH + propanoyl-CoA + 4,8-Dimethylnonanoyl Coenzyme A in the peroxisome. Fatty Acid Beta Oxidation (C11Br->C9Br), Peroxisomal, encoded by ACAA1 and ACOX3 and EHHADH and HSD17B4. PMID 11591435.
- (6Z,9Z,12Z,15Z)-octadecatetraenoyl-CoA + H+ + malonyl-CoA -> CO2 + CoA + 3-keto-eicosa-8,11,14,17-all-cis-tetraenoyl-CoA in the endoplasmic reticulum. RE3110R (EC 3.3.2.9), encoded by ELOVL5 or ELOVL1 or ELOVL6 or ELOVL2. PMID 10970790.
- H+ + NADPH + 3-keto-eicosa-8,11,14,17-all-cis-tetraenoyl-CoA <-> NADP+ + 3(S)-hydroxy-all-cis-8,11,14,17-eicosatetraenoyl-CoA in the endoplasmic reticulum. RE3112R (EC 3.1.3.59), encoded by ELOVL1. PMID 10970790.
- 3(S)-hydroxy-all-cis-8,11,14,17-eicosatetraenoyl-CoA <-> H2O + eicosa-(2E,8Z,11Z,14Z,17Z)-pentaenoyl-CoA in the endoplasmic reticulum. RE3113R, encoded by ELOVL1. PMID 10970790.
- H+ + NADPH + eicosa-(2E,8Z,11Z,14Z,17Z)-pentaenoyl-CoA <-> (8Z,11Z,14Z,17Z)-eicosatetraenoyl-CoA + NADP+ in the endoplasmic reticulum. RE3106R, encoded by ELOVL1. PMID 10970790.
- (8Z,11Z,14Z,17Z)-eicosatetraenoyl-CoA + H+ + malonyl-CoA -> CO2 + CoA + 3-oxo-docosa-10,13,16,19-all-cis-tetraenoyl-CoA in the endoplasmic reticulum. RE3170R, encoded by ELOVL5 or ELOVL1 or ELOVL6 or ELOVL2. PMID 10970790.
- H+ + NADPH + 3-oxo-docosa-10,13,16,19-all-cis-tetraenoyl-CoA <-> NADP+ + 3(S)-hydroxy-docosa-10,13,16,19-all-cis-tetraenoyl-CoA in the endoplasmic reticulum. RE3171R (EC 6.2.1.3), encoded by ELOVL1. PMID 10970790.
- 3(S)-hydroxy-docosa-10,13,16,19-all-cis-tetraenoyl-CoA <-> H2O + trans,cis,cis,cis,cis-2,10,13,16,19-docosapentaenoyl-CoA in the endoplasmic reticulum. RE3172R, encoded by ELOVL1. PMID 10970790.
- H+ + NADPH + trans,cis,cis,cis,cis-2,10,13,16,19-docosapentaenoyl-CoA <-> 10,13,16,19-docosatetraenoyl-CoA + NADP+ in the endoplasmic reticulum. RE3169R (EC 1.1.1.35), encoded by ELOVL1. PMID 10970790.
- 10,13,16,19-docosatetraenoyl-CoA + H+ + malonyl-CoA -> CO2 + CoA + 3-oxo-tetracosa-12,15,18,21-all-cis-tetraenoyl-CoA in the endoplasmic reticulum. RE3174R, encoded by ELOVL5 or ELOVL1 or ELOVL6 or ELOVL2. PMID 10970790.
- H+ + NADPH + 3-oxo-tetracosa-12,15,18,21-all-cis-tetraenoyl-CoA <-> NADP+ + 3(S)-hydroxy-tetracosa-12,15,18,21-all-cis-tetraenoyl-CoA in the endoplasmic reticulum. RE3175R, encoded by ELOVL1. PMID 10970790.
- 3(S)-hydroxy-tetracosa-12,15,18,21-all-cis-tetraenoyl-CoA <-> H2O + trans,cis,cis,cis,cis-2,12,15,18,21-tetracosapentaenoyl-CoA in the endoplasmic reticulum. RE3176R, encoded by ELOVL1. PMID 10970790.
- H+ + NADPH + trans,cis,cis,cis,cis-2,12,15,18,21-tetracosapentaenoyl-CoA <-> 12,15,18,21-tetracosatetraenoyl-CoA + NADP+ in the endoplasmic reticulum. RE3173R, encoded by ELOVL1. PMID 10970790.